Metabolic pathways - Marinobacterium rhizophilum (part 4 of 7)
KEGG pathway mrz01100
Organism: Marinobacterium rhizophilum (Prokaryotes > Bacteria > other Gammaproteobacteria > Marinobacterium)
Derived from the reference map by orthology, which does not show that the pathway is active here.
Only part of this genome's gene assignments is listed here.

Reductive citrate cycle (Arnon-Buchanan cycle) (module M00173, partly present)
Step 5: (S)-Malate <=> Fumarate. Reaction R01082 (KDW95_10120, KDW95_20450), as in step 9 of module M00009.
Step 6: Fumarate <=> Succinate. Reaction R02164 (KDW95_09000, KDW95_08995, sdhC, sdhD), as in step 8 of module M00009.
Step 7: Succinate <=> Succinyl-CoA. Reaction R00405 (sucD, sucC), as in step 7 of module M00009.
Step 8: Succinyl-CoA <=> 2-Oxoglutarate. Reaction R01197.
Step 9: 2-Oxoglutarate <=> Isocitrate. Reaction R00267 (icd, KDW95_15230), as in step 3 of module M00009.
Step 10: Isocitrate <=> cis-Aconitate. Reaction R01900 (acnA, acnB), as in step 2 of module M00009.
Step 11: cis-Aconitate <=> Citrate. Reaction R01325 (acnA, acnB), as in step 2 of module M00009.
Step 12: Citrate <=> (3S)-Citryl-CoA. Reaction R01322.
Step 13: (3S)-Citryl-CoA <=> Oxaloacetate + Acetyl-CoA. Reaction R00354.

Photorespiration (module M00532, partly present)
Step 1: D-Ribulose 1,5-bisphosphate <=> 2-Phosphoglycolate + 3-Phospho-D-glycerate. Reaction R03140.
Step 2: 2-Phosphoglycolate <=> Glycolate. 2-Phosphoglycolate + H2O <=> Glycolate + Orthophosphate (R01334, EC 3.1.3.18). Catalysed by phosphoglycolate phosphatase: KDW95_07715, KDW95_11510.
Step 3: Glycolate + Oxygen <=> Glyoxylate + Hydrogen peroxide (R00475, EC 1.1.3.15). Catalysed by glycolate dehydrogenase FAD-linked subunit: KDW95_06130; glycolate dehydrogenase FAD-binding subunit: glcE (KDW95_06125); glycolate dehydrogenase iron-sulfur subunit: glcF (KDW95_06120).
Step 4: Hydrogen peroxide => Oxygen. Reaction R00009.
Step 5: From the product of step 3: Glyoxylate + L-Glutamate <=> 2-Oxoglutarate + Glycine. Glycine + 2-Oxoglutarate <=> Glyoxylate + L-Glutamate (R00372, EC 2.6.1.44). Catalysed by alanine-glyoxylate transaminase / serine-glyoxylate transaminase / serine-pyruvate transaminase: KDW95_21210.
  Alternative to step 5: Glyoxylate <=> Glycine. L-Alanine + Glyoxylate <=> Pyruvate + Glycine (R00369, EC 2.6.1.44). Catalysed by alanine-glyoxylate transaminase / serine-glyoxylate transaminase / serine-pyruvate transaminase: KDW95_21210.
Step 6: Glycine <=> L-Serine. Reaction R00945 (KDW95_02790, KDW95_13125, KDW95_13240, KDW95_14285, KDW95_16170), as in step 4 of module M00975.
Step 7: L-Serine + Glyoxylate <=> Hydroxypyruvate + Glycine (R00588, EC 2.6.1.45). Catalysed by alanine-glyoxylate transaminase / serine-glyoxylate transaminase / serine-pyruvate transaminase: KDW95_21210.
Step 8: Hydroxypyruvate <=> D-Glycerate. D-Glycerate + NAD+ <=> Hydroxypyruvate + NADH + H+ (R01388, EC 1.1.1.29, 1.1.1.81). Catalysed by glycerate dehydrogenase: KDW95_08645, KDW95_20900, KDW95_22665; glyoxylate/hydroxypyruvate reductase: KDW95_09720. Alternatively: D-Glycerate + NADP+ <=> Hydroxypyruvate + NADPH + H+ (R01392, EC 1.1.1.79, 1.1.1.81). Catalysed by glyoxylate/hydroxypyruvate reductase: KDW95_09720.
Step 9: D-Glycerate <=> 3-Phospho-D-glycerate. ATP + D-Glycerate <=> ADP + 3-Phospho-D-glycerate (R01514, EC 2.7.1.31). Catalysed by D-glycerate 3-kinase: KDW95_20465.
Step 10: From the product of step 7: Glycine <=> Ammonia. Reaction R01221 (gcvP, lpdA, gcvT, gcvH), as in step 4 of module M00621.

Tetrahydrofolate biosynthesis, GTP => THF (module M00126, partly present)
Step 1: GTP <=> Formamidopyrimidine nucleoside triphosphate. GTP + H2O <=> Formamidopyrimidine nucleoside triphosphate (R00428, EC 3.5.4.16). Catalysed by GTP cyclohydrolase IA: folE (KDW95_06395), folE (KDW95_12520); GTP cyclohydrolase IB: KDW95_05290.
Step 2: Formamidopyrimidine nucleoside triphosphate <=> 2,5-Diaminopyrimidine nucleoside triphosphate. Formamidopyrimidine nucleoside triphosphate + H2O <=> 2,5-Diaminopyrimidine nucleoside triphosphate + Formate (R05046, EC 3.5.4.16). Catalysed by GTP cyclohydrolase IA: folE; GTP cyclohydrolase IB: KDW95_05290.
Step 3: 2,5-Diaminopyrimidine nucleoside triphosphate <=> 2,5-Diamino-6-(5'-triphosphoryl-3',4'-trihydroxy-2'-oxopentyl)-amino-4-oxopyrimidine (R05048, EC 3.5.4.16). Catalysed by GTP cyclohydrolase IA: folE; GTP cyclohydrolase IB: KDW95_05290.
Step 4: 2,5-Diamino-6-(5'-triphosphoryl-3',4'-trihydroxy-2'-oxopentyl)-amino-4-oxopyrimidine <=> 7,8-Dihydroneopterin 3'-triphosphate. 7,8-Dihydroneopterin 3'-triphosphate + H2O <=> 2,5-Diamino-6-(5'-triphosphoryl-3',4'-trihydroxy-2'-oxopentyl)-amino-4-oxopyrimidine (R04639, EC 3.5.4.16). Catalysed by GTP cyclohydrolase IA: folE; GTP cyclohydrolase IB: KDW95_05290.
Step 5: 7,8-Dihydroneopterin 3'-triphosphate <=> Dihydroneopterin phosphate. Reaction R04638.
Step 6: Dihydroneopterin phosphate <=> 7,8-Dihydroneopterin. Reaction R04621.
Step 7: 7,8-Dihydroneopterin <=> 6-(Hydroxymethyl)-7,8-dihydropterin. 7,8-Dihydroneopterin <=> Glycolaldehyde + 6-(Hydroxymethyl)-7,8-dihydropterin (R03504, EC 4.1.2.25). Catalysed by 7,8-dihydroneopterin aldolase/epimerase/oxygenase: folB (KDW95_11585).
Step 8: 6-(Hydroxymethyl)-7,8-dihydropterin <=> 6-Hydroxymethyl-7,8-dihydropterin diphosphate. ATP + 6-(Hydroxymethyl)-7,8-dihydropterin <=> AMP + 6-Hydroxymethyl-7,8-dihydropterin diphosphate (R03503, EC 2.7.6.3). Catalysed by 2-amino-4-hydroxy-6-hydroxymethyldihydropteridine diphosphokinase: folK (KDW95_11580), folK (KDW95_16670).
Step 9: From the product of step 7: 6-(Hydroxymethyl)-7,8-dihydropterin <=> Dihydropteroate. 6-(Hydroxymethyl)-7,8-dihydropterin + 4-Aminobenzoate <=> Dihydropteroate + H2O (R03066, EC 2.5.1.15). Catalysed by dihydropteroate synthase: folP (KDW95_16530).
Step 10: From the product of step 8: 6-Hydroxymethyl-7,8-dihydropterin diphosphate <=> Dihydropteroate. 6-Hydroxymethyl-7,8-dihydropterin diphosphate + 4-Aminobenzoate <=> Diphosphate + Dihydropteroate (R03067, EC 2.5.1.15). Catalysed by dihydropteroate synthase: folP.
Step 11: Dihydropteroate <=> Dihydrofolate. ATP + Dihydropteroate + L-Glutamate <=> ADP + Orthophosphate + Dihydrofolate (R02237, EC 6.3.2.12, 6.3.2.17). Catalysed by dihydrofolate synthase / folylpolyglutamate synthase: folC (KDW95_06285).
Step 12: Dihydrofolate <=> Tetrahydrofolate. Reaction R00936 or R00939.

Methionine biosynthesis, aspartate => homoserine => methionine (module M00017, partly present)
Step 1: L-Aspartate <=> 4-Phospho-L-aspartate. Reaction R00480 (KDW95_12890, KDW95_15045), as in step 1 of module M00016.
Step 2: 4-Phospho-L-aspartate <=> L-Aspartate 4-semialdehyde. Reaction R02291 (KDW95_06320, asd), as in step 2 of module M00016.
Step 3: L-Aspartate 4-semialdehyde <=> L-Homoserine. L-Homoserine + NAD+ <=> L-Aspartate 4-semialdehyde + NADH + H+ (R01773, EC 1.1.1.3). Catalysed by homoserine dehydrogenase: KDW95_13795. Alternatively: L-Homoserine + NADP+ <=> L-Aspartate 4-semialdehyde + NADPH + H+ (R01775, EC 1.1.1.3). Catalysed by homoserine dehydrogenase: KDW95_13795.
Step 4: L-Homoserine <=> O-Succinyl-L-homoserine. Succinyl-CoA + L-Homoserine <=> CoA + O-Succinyl-L-homoserine (R01777, EC 2.3.1.46). Catalysed by homoserine O-acetyltransferase/O-succinyltransferase: KDW95_14860; homoserine O-succinyltransferase/O-acetyltransferase: metA (KDW95_20230).
Step 5: O-Succinyl-L-homoserine <=> L-Cystathionine. Reaction R03260.
Step 6: From the product of step 3: L-Homoserine <=> O-Phospho-L-homoserine. ATP + L-Homoserine <=> ADP + O-Phospho-L-homoserine (R01771, EC 2.7.1.39). Catalysed by phosphoserine / homoserine phosphotransferase: thrH.
Step 7: O-Phospho-L-homoserine <=> L-Cystathionine. Reaction R13363.
Step 8: L-Cystathionine <=> L-Homocysteine. L-Cystathionine + H2O <=> L-Homocysteine + Ammonia + Pyruvate (R01286, EC 4.4.1.13). Catalysed by cysteine-S-conjugate beta-lyase: KDW95_13540.
Step 9: L-Homocysteine <=> L-Methionine. 5-Methyltetrahydrofolate + L-Homocysteine <=> Tetrahydrofolate + L-Methionine (R00946, EC 2.1.1.13). Catalysed by 5-methyltetrahydrofolate--homocysteine methyltransferase: metH (KDW95_03875). Alternatively: 5-Methyltetrahydropteroyltri-L-glutamate + L-Homocysteine <=> Tetrahydropteroyltri-L-glutamate + L-Methionine (R04405, EC 2.1.1.14). Catalysed by 5-methyltetrahydropteroyltriglutamate--homocysteine methyltransferase: metE (KDW95_01980).

Lysine degradation, bacteria, L-lysine => glutarate => succinate/acetyl-CoA (module M00957, partly present)
Step 1: L-Lysine <=> 5-Aminopentanamide. Reaction R00449.
Step 2: 5-Aminopentanamide <=> 5-Aminopentanoate. Reaction R02273.
Step 3: 5-Aminopentanoate <=> 5-Oxopentanoate. 5-Aminopentanoate + 2-Oxoglutarate <=> 5-Oxopentanoate + L-Glutamate (R02274, EC 2.6.1.48). Catalysed by 4-aminobutyrate aminotransferase / (S)-3-amino-2-methylpropionate transaminase / 5-aminovalerate transaminase: gabT.
Step 4: 5-Oxopentanoate <=> Glutarate. 5-Oxopentanoate + NAD+ + H2O <=> Glutarate + NADH + H+ (R02401, EC 1.2.1.20). Catalysed by succinate-semialdehyde dehydrogenase / glutarate-semialdehyde dehydrogenase: KDW95_01010, KDW95_02295, KDW95_18015.
Step 5: Glutarate + 2-Oxoglutarate <=> (S)-2-Hydroxyglutarate + Succinate. Glutarate + 2-Oxoglutarate + Oxygen <=> (S)-2-Hydroxyglutarate + Succinate + CO2 (R12216, EC 1.14.11.64). Catalysed by glutarate dioxygenase: csiD (KDW95_00995).
Step 6: (S)-2-Hydroxyglutarate <=> 2-Oxoglutarate. (S)-2-Hydroxyglutarate + Quinone <=> 2-Oxoglutarate + Hydroquinone (R12217, EC 1.1.5.13). Catalysed by (S)-2-hydroxyglutarate dehydrogenase: lhgO (KDW95_00990), lhgO (KDW95_05870).
Step 7: From the product of step 4: Glutarate <=> Glutaryl-CoA. Reaction R13035.
Step 8: Glutaryl-CoA <=> Crotonoyl-CoA. Glutaryl-CoA + Electron-transferring flavoprotein <=> Crotonoyl-CoA + Reduced electron-transferring flavoprotein + CO2 (R02488, EC 1.3.8.6). Catalysed by glutaryl-CoA dehydrogenase: KDW95_00315.
Step 9: Crotonoyl-CoA <=> (S)-3-Hydroxybutanoyl-CoA. Reaction R03026 (KDW95_00910, KDW95_19685, fadB), as in step 26 of module M00087.
Step 10: (S)-3-Hydroxybutanoyl-CoA <=> Acetoacetyl-CoA. Reaction R01975 (fadB), as in step 27 of module M00087.
Step 11: Acetoacetyl-CoA <=> Acetyl-CoA. Reaction R00238 (KDW95_01025, KDW95_01165, KDW95_01185, bktB, KDW95_01630, KDW95_05110, KDW95_09555, KDW95_16655), as in step 28 of module M00087.

PreQ1 biosynthesis, GTP => 7-Aminomethyl-7-deazaguanine (module M00988, partly present)
Step 1: GTP <=> Formamidopyrimidine nucleoside triphosphate. Reaction R00428 (folE, KDW95_05290), as in step 1 of module M00126.
Step 2: Formamidopyrimidine nucleoside triphosphate <=> 2,5-Diaminopyrimidine nucleoside triphosphate. Reaction R05046 (folE, KDW95_05290), as in step 2 of module M00126.
Step 3: 2,5-Diaminopyrimidine nucleoside triphosphate <=> 2,5-Diamino-6-(5'-triphosphoryl-3',4'-trihydroxy-2'-oxopentyl)-amino-4-oxopyrimidine. Reaction R05048 (folE, KDW95_05290), as in step 3 of module M00126.
Step 4: 2,5-Diamino-6-(5'-triphosphoryl-3',4'-trihydroxy-2'-oxopentyl)-amino-4-oxopyrimidine <=> 7,8-Dihydroneopterin 3'-triphosphate. Reaction R04639 (folE, KDW95_05290), as in step 4 of module M00126.
Step 5: 7,8-Dihydroneopterin 3'-triphosphate <=> 6-Carboxy-5,6,7,8-tetrahydropterin. Reaction R09959.
Step 6: 6-Carboxy-5,6,7,8-tetrahydropterin <=> 7-Carboxy-7-carbaguanine. 6-Carboxy-5,6,7,8-tetrahydropterin <=> 7-Carboxy-7-carbaguanine + Ammonia (R10002, EC 4.3.99.3). Catalysed by 7-carboxy-7-deazaguanine synthase: queE (KDW95_06625).
Step 7: 7-Carboxy-7-carbaguanine <=> 7-Cyano-7-carbaguanine. 2 ATP + Ammonia + 7-Carboxy-7-carbaguanine <=> 2 AMP + 2 Diphosphate + 7-Cyano-7-carbaguanine (R09978, EC 6.3.4.20). Catalysed by 7-cyano-7-deazaguanine synthase: queC (KDW95_08690).
Step 8: 7-Cyano-7-carbaguanine <=> 7-Aminomethyl-7-carbaguanine. 7-Aminomethyl-7-carbaguanine + 2 NADP+ <=> 7-Cyano-7-carbaguanine + 2 NADPH + 2 H+ (R07605, EC 1.7.1.13). Catalysed by 7-cyano-7-deazaguanine reductase: queF (KDW95_01725).

F420 biosynthesis, archaea (module M00378, partly present)
Step 1: 5-Amino-6-(1-D-ribitylamino)uracil <=> 5-Amino-5-(4-hydroxybenzyl)-6-(D-ribitylimino)-5,6-dihydrouracil. 5-Amino-6-(1-D-ribitylamino)uracil + L-Tyrosine + S-Adenosyl-L-methionine <=> 5-Amino-5-(4-hydroxybenzyl)-6-(D-ribitylimino)-5,6-dihydrouracil + Iminoglycine + L-Methionine + 5'-Deoxyadenosine (R12161, EC 2.5.1.147). Catalysed by FO synthase: cofH (KDW95_12775), cofG (KDW95_12780).
Step 2: 5-Amino-5-(4-hydroxybenzyl)-6-(D-ribitylimino)-5,6-dihydrouracil <=> 7,8-Didemethyl-8-hydroxy-5-deazariboflavin. 5-Amino-5-(4-hydroxybenzyl)-6-(D-ribitylimino)-5,6-dihydrouracil + S-Adenosyl-L-methionine <=> 7,8-Didemethyl-8-hydroxy-5-deazariboflavin + Ammonia + L-Methionine + 5'-Deoxyadenosine (R12162, EC 4.3.1.32). Catalysed by FO synthase: cofH, cofG.
Step 3: New starting compound: (2S)-2-Phospholactate <=> (2S)-Lactyl-2-diphospho-5'-guanosine. (2S)-2-Phospholactate + GTP <=> (2S)-Lactyl-2-diphospho-5'-guanosine + Diphosphate (R09397, EC 2.7.7.68). Catalysed by 2-phospho-L-lactate/phosphoenolpyruvate guanylyltransferase: cofC (KDW95_12765).
Step 4: (2S)-Lactyl-2-diphospho-5'-guanosine + 7,8-Didemethyl-8-hydroxy-5-deazariboflavin <=> Coenzyme F420-0. 7,8-Didemethyl-8-hydroxy-5-deazariboflavin + (2S)-Lactyl-2-diphospho-5'-guanosine <=> Coenzyme F420-0 + GMP (R09398, EC 2.7.8.28). Catalysed by LPPG:FO 2-phospho-L-lactate transferase: KDW95_12770.
Step 5: Coenzyme F420-0 <=> Coenzyme F420-1. Coenzyme F420-0 + GTP + L-Glutamate <=> Coenzyme F420-1 + GDP + Orthophosphate (R09399, EC 6.3.2.31). Catalysed by coenzyme F420-0:L-glutamate ligase / coenzyme F420-1:gamma-L-glutamate ligase: cofE (KDW95_12760).
Step 6: Coenzyme F420-1 <=> Coenzyme F420. Coenzyme F420-1 + GTP + L-Glutamate <=> Coenzyme F420 + GDP + Orthophosphate (R09400, EC 6.3.2.34). Catalysed by coenzyme F420-0:L-glutamate ligase / coenzyme F420-1:gamma-L-glutamate ligase: cofE.

C5 isoprenoid biosynthesis, mevalonate pathway (module M00095, partly present)
Step 1: Acetyl-CoA <=> Acetoacetyl-CoA. Reaction R00238 (KDW95_01025, KDW95_01165, KDW95_01185, bktB, KDW95_01630, KDW95_05110, KDW95_09555, KDW95_16655), as in step 28 of module M00087.
Step 2: Acetoacetyl-CoA + Acetyl-CoA <=> (S)-3-Hydroxy-3-methylglutaryl-CoA. (S)-3-Hydroxy-3-methylglutaryl-CoA + CoA <=> Acetyl-CoA + H2O + Acetoacetyl-CoA (R01978, EC 2.3.3.10). Catalysed by hydroxymethylglutaryl-CoA synthase: KDW95_09965.
Step 3: (S)-3-Hydroxy-3-methylglutaryl-CoA <=> (R)-Mevalonate. (R)-Mevalonate + CoA + 2 NADP+ <=> (S)-3-Hydroxy-3-methylglutaryl-CoA + 2 NADPH + 2 H+ (R02082, EC 1.1.1.34). Catalysed by hydroxymethylglutaryl-CoA reductase (NADPH): KDW95_09975.
Step 4: (R)-Mevalonate <=> (R)-5-Phosphomevalonate. ATP + (R)-Mevalonate <=> ADP + (R)-5-Phosphomevalonate (R02245, EC 2.7.1.36). Catalysed by mevalonate kinase: KDW95_09955, KDW95_09960.
Step 5: (R)-5-Phosphomevalonate <=> (R)-5-Diphosphomevalonate. Reaction R03245.
Step 6: (R)-5-Diphosphomevalonate <=> Isopentenyl diphosphate. ATP + (R)-5-Diphosphomevalonate <=> ADP + Orthophosphate + Isopentenyl diphosphate + CO2 (R01121, EC 4.1.1.33). Catalysed by diphosphomevalonate decarboxylase: mvaD (KDW95_09950).
Step 7: Isopentenyl diphosphate <=> Dimethylallyl diphosphate (R01123, EC 5.3.3.2). Catalysed by isopentenyl-diphosphate Delta-isomerase: fni (KDW95_09970).

Siroheme biosynthesis, glutamyl-tRNA => siroheme (module M00846, partly present)
Step 1: L-Glutamyl-tRNA(Glu) <=> (S)-4-Amino-5-oxopentanoate. Reaction R04109.
Step 2: (S)-4-Amino-5-oxopentanoate <=> 5-Aminolevulinate. Reaction R02272 (hemL), as in step 3 of module M00121.
Step 3: 5-Aminolevulinate <=> Porphobilinogen. Reaction R00036 (hemB), as in step 4 of module M00121.
Step 4: Porphobilinogen <=> Hydroxymethylbilane. Reaction R00084 (hemC), as in step 5 of module M00121.
Step 5: Hydroxymethylbilane <=> Uroporphyrinogen III. Reaction R03165.
Step 6: Uroporphyrinogen III <=> Precorrin 2. 2 S-Adenosyl-L-methionine + Uroporphyrinogen III <=> 2 S-Adenosyl-L-homocysteine + Precorrin 2 (R03194, EC 2.1.1.107). Catalysed by uroporphyrin-III C-methyltransferase / precorrin-2 dehydrogenase / sirohydrochlorin ferrochelatase: cobA (KDW95_09790).
Step 7: Precorrin 2 <=> Sirohydrochlorin. Precorrin 2 + NAD+ <=> Sirohydrochlorin + NADH + H+ (R03947, EC 1.3.1.76). Catalysed by uroporphyrin-III C-methyltransferase / precorrin-2 dehydrogenase / sirohydrochlorin ferrochelatase: cobA.
Step 8: Sirohydrochlorin <=> Siroheme. Siroheme + 2 H+ <=> Fe2+ + Sirohydrochlorin (R02864, EC 4.99.1.4). Catalysed by uroporphyrin-III C-methyltransferase / precorrin-2 dehydrogenase / sirohydrochlorin ferrochelatase: cobA.

Thiamine biosynthesis, prokaryotes, AIR (+ DXP/glycine) => TMP/TPP (module M00895, partly present)
Step 1: Sulfur-carrier protein <=> Adenylyl-[sulfur-carrier protein]. Reaction R07459.
Step 2: Adenylyl-[sulfur-carrier protein] <=> Thiocarboxy-[sulfur-carrier protein]. [Enzyme]-S-sulfanylcysteine + Adenylyl-[sulfur-carrier protein] + Reduced acceptor <=> AMP + Thiocarboxy-[sulfur-carrier protein] + [Enzyme]-cysteine + Acceptor (R07461, EC 2.8.1.4). Catalysed by tRNA uracil 4-sulfurtransferase: thiI (KDW95_12860).
Step 3: New starting compound: Glycine <=> Iminoglycine. Glycine + Oxygen <=> Iminoglycine + Hydrogen peroxide (R07463, EC 1.4.3.19). Catalysed by glycine oxidase: thiO (KDW95_17830).
Step 4: 1-Deoxy-D-xylulose 5-phosphate + Iminoglycine + Thiocarboxy-[sulfur-carrier protein] <=> 2-[(2R,5Z)-2-Carboxy-4-methylthiazol-5(2H)-ylidene]ethyl phosphate. 1-Deoxy-D-xylulose 5-phosphate + Iminoglycine + Thiocarboxy-[sulfur-carrier protein] <=> 2-[(2R,5Z)-2-Carboxy-4-methylthiazol-5(2H)-ylidene]ethyl phosphate + Sulfur-carrier protein + 2 H2O (R10247, EC 2.8.1.10). Catalysed by thiazole synthase: KDW95_19200.
Step 5: 2-[(2R,5Z)-2-Carboxy-4-methylthiazol-5(2H)-ylidene]ethyl phosphate <=> 2-(2-Carboxy-4-methylthiazol-5-yl)ethyl phosphate. Reaction R09977.
Step 6: New starting compound: Aminoimidazole ribotide <=> 4-Amino-2-methyl-5-(phosphooxymethyl)pyrimidine. Aminoimidazole ribotide + S-Adenosyl-L-methionine <=> 4-Amino-2-methyl-5-(phosphooxymethyl)pyrimidine + 5'-Deoxyadenosine + L-Methionine + Formate + CO (R03472, EC 4.1.99.17). Catalysed by phosphomethylpyrimidine synthase: thiC (KDW95_18890).
Step 7: 4-Amino-2-methyl-5-(phosphooxymethyl)pyrimidine <=> 4-Amino-5-hydroxymethyl-2-methylpyrimidine diphosphate. ATP + 4-Amino-2-methyl-5-(phosphooxymethyl)pyrimidine <=> ADP + 4-Amino-5-hydroxymethyl-2-methylpyrimidine diphosphate (R04509, EC 2.7.4.7). Catalysed by hydroxymethylpyrimidine/phosphomethylpyrimidine kinase: thiD (KDW95_18860).
Step 8: 4-Amino-5-hydroxymethyl-2-methylpyrimidine diphosphate + 2-(2-Carboxy-4-methylthiazol-5-yl)ethyl phosphate <=> Thiamin monophosphate. Reaction R10712.
Step 9: Thiamin monophosphate <=> Thiamin diphosphate. ATP + Thiamin monophosphate <=> ADP + Thiamin diphosphate (R00617, EC 2.7.4.16). Catalysed by thiamine-monophosphate kinase: thiL (KDW95_14250).

Tyrosine degradation, tyrosine => homogentisate (module M00044, partly present)
Step 1: L-Tyrosine <=> 3-(4-Hydroxyphenyl)pyruvate. L-Tyrosine + 2-Oxoglutarate <=> 3-(4-Hydroxyphenyl)pyruvate + L-Glutamate (R00734, EC 2.6.1.1). Catalysed by aspartate aminotransferase: KDW95_02255.
Step 2: 3-(4-Hydroxyphenyl)pyruvate <=> Homogentisate. 3-(4-Hydroxyphenyl)pyruvate + Oxygen <=> Homogentisate + CO2 (R02521, EC 1.13.11.27). Catalysed by 4-hydroxyphenylpyruvate dioxygenase: hppD (KDW95_06100), hppD (KDW95_16260), hppD (KDW95_19405).
Step 3: Homogentisate <=> 4-Maleylacetoacetate. Homogentisate + Oxygen <=> 4-Maleylacetoacetate (R02519, EC 1.13.11.5). Catalysed by homogentisate 1,2-dioxygenase: hmgA (KDW95_02940).
Step 4: 4-Maleylacetoacetate <=> 4-Fumarylacetoacetate (R03181, EC 5.2.1.2). Catalysed by maleylacetoacetate isomerase: maiA (KDW95_02930), maiA (KDW95_19585).
Step 5: 4-Fumarylacetoacetate <=> Acetoacetate + Fumarate. Acetoacetate + Fumarate <=> 4-Fumarylacetoacetate + H2O (R01364, EC 3.7.1.2). Catalysed by fumarylacetoacetase: fahA (KDW95_02935).

Purine degradation, xanthine => urea (module M00546, partly present)
Step 1: Xanthine <=> Urate. Reaction R02103 (xdhA, xdhB), as in step 7 of module M00958.
Step 2: Urate <=> 5-Hydroxyisourate. Reaction R02106 or R09514.
Step 3: 5-Hydroxyisourate <=> 5-Hydroxy-2-oxo-4-ureido-2,5-dihydro-1H-imidazole-5-carboxylate. 5-Hydroxyisourate + H2O <=> 5-Hydroxy-2-oxo-4-ureido-2,5-dihydro-1H-imidazole-5-carboxylate (R06601, EC 3.5.2.17). Catalysed by 5-hydroxyisourate hydrolase: uraH (KDW95_17650).
Step 4: 5-Hydroxy-2-oxo-4-ureido-2,5-dihydro-1H-imidazole-5-carboxylate <=> (S)-Allantoin. 5-Hydroxy-2-oxo-4-ureido-2,5-dihydro-1H-imidazole-5-carboxylate <=> (S)-Allantoin + CO2 (R06604, EC 4.1.1.97). Catalysed by 2-oxo-4-hydroxy-4-carboxy-5-ureidoimidazoline decarboxylase: uraD (KDW95_17640).
Step 5: (S)-Allantoin <=> Allantoate. (S)-Allantoin + H2O <=> Allantoate (R02425, EC 3.5.2.5). Catalysed by allantoinase: puuE (KDW95_17645).
Step 6: Allantoate <=> Urea. Allantoate + H2O <=> (S)-Ureidoglycolate + Urea (R02422, EC 3.5.3.4). Catalysed by allantoicase: alc (KDW95_17635).

Ornithine-ammonia cycle (module M00978, partly present)
Step 1: Ammonia <=> L-Glutamine. ATP + L-Glutamate + Ammonia <=> ADP + Orthophosphate + L-Glutamine (R00253, EC 6.3.1.2). Catalysed by glutamine synthetase: KDW95_04650, KDW95_14605, KDW95_16195, glnA (KDW95_18420), KDW95_23285.
Step 2: L-Glutamine <=> Carbamoyl phosphate. 2 ATP + L-Glutamine + HCO3- + H2O <=> 2 ADP + Orthophosphate + L-Glutamate + Carbamoyl phosphate (R00575, EC 6.3.5.5). Catalysed by carbamoyl-phosphate synthase large subunit: carB (KDW95_16505); carbamoyl-phosphate synthase small subunit: carA (KDW95_16500).
Step 3: Carbamoyl phosphate <=> L-Citrulline. Reaction R01398 (argF), as in step 1 of module M00844.
Step 4: L-Citrulline <=> N-(L-Arginino)succinate. Reaction R01954 (KDW95_10010), as in step 2 of module M00844.
Step 5: N-(L-Arginino)succinate <=> L-Arginine. Reaction R01086 (argH), as in step 3 of module M00844.
Step 6: L-Arginine <=> CO2 + Ammonia. Reaction R13308.

Pantothenate biosynthesis, valine/L-aspartate => pantothenate (module M00119, partly present)
Step 1: L-Valine <=> 3-Methyl-2-oxobutanoic acid. Reaction R01214 (KDW95_14970), as in step 5 of module M00019.
Step 2: 3-Methyl-2-oxobutanoic acid <=> 2-Dehydropantoate. 5,10-Methylenetetrahydrofolate + 3-Methyl-2-oxobutanoic acid + H2O <=> Tetrahydrofolate + 2-Dehydropantoate (R01226, EC 2.1.2.11). Catalysed by 3-methyl-2-oxobutanoate hydroxymethyltransferase: panB (KDW95_16665).
Step 3: 2-Dehydropantoate <=> (R)-Pantoate. Reaction R02472.
Step 4: New starting compound: L-Aspartate <=> beta-Alanine. L-Aspartate <=> beta-Alanine + CO2 (R00489, EC 4.1.1.15). Catalysed by glutamate decarboxylase: panP.
Step 5: (R)-Pantoate + beta-Alanine <=> Pantothenate. ATP + (R)-Pantoate + beta-Alanine <=> AMP + Diphosphate + Pantothenate (R02473, EC 6.3.2.1). Catalysed by pantoate--beta-alanine ligase: panC (KDW95_16660).

Arginine succinyltransferase pathway, arginine => glutamate (module M00879, partly present)
Step 1: L-Arginine <=> N2-Succinyl-L-arginine. Succinyl-CoA + L-Arginine <=> CoA + N2-Succinyl-L-arginine (R00832, EC 2.3.1.109). Catalysed by arginine N-succinyltransferase: astA (KDW95_15570).
Step 2: N2-Succinyl-L-arginine <=> N2-Succinyl-L-ornithine. N2-Succinyl-L-arginine + 2 H2O <=> N2-Succinyl-L-ornithine + CO2 + 2 Ammonia (R04189, EC 3.5.3.23). Catalysed by succinylarginine dihydrolase: astB (KDW95_18605).
Step 3: N2-Succinyl-L-ornithine <=> N-Succinyl-L-glutamate 5-semialdehyde. N2-Succinyl-L-ornithine + 2-Oxoglutarate <=> N-Succinyl-L-glutamate 5-semialdehyde + L-Glutamate (R04217, EC 2.6.1.81). Catalysed by succinylornithine aminotransferase: KDW95_18615.
Step 4: N-Succinyl-L-glutamate 5-semialdehyde <=> N-Succinyl-L-glutamate. N-Succinyl-L-glutamate 5-semialdehyde + NAD+ + H2O <=> N-Succinyl-L-glutamate + NADH + H+ (R05049, EC 1.2.1.71). Catalysed by succinylglutamic semialdehyde dehydrogenase: astD (KDW95_15575).
Step 5: N-Succinyl-L-glutamate <=> L-Glutamate. Reaction R00411.

Molybdenum cofactor biosynthesis, GTP => molybdenum cofactor (module M00880, partly present)
Step 1: GTP <=> (8S)-3',8-Cyclo-7,8-dihydroguanosine 5'-triphosphate. GTP + S-Adenosyl-L-methionine + Reduced acceptor <=> (8S)-3',8-Cyclo-7,8-dihydroguanosine 5'-triphosphate + 5'-Deoxyadenosine + L-Methionine + Acceptor (R09394, EC 4.1.99.22). Catalysed by GTP 3',8-cyclase: moaA (KDW95_19160).
Step 2: (8S)-3',8-Cyclo-7,8-dihydroguanosine 5'-triphosphate <=> Precursor Z. (8S)-3',8-Cyclo-7,8-dihydroguanosine 5'-triphosphate + H2O <=> Precursor Z + Diphosphate (R11372, EC 4.6.1.17). Catalysed by cyclic pyranopterin monophosphate synthase: moaC (KDW95_17715).
Step 3: Precursor Z <=> Molybdopterin. Precursor Z + 2 Thiocarboxy-[sulfur-carrier protein] <=> Molybdopterin + 2 Sulfur-carrier protein (R09395, EC 2.8.1.12). Catalysed by molybdopterin synthase catalytic subunit: moaE (KDW95_05980).
Step 4: Molybdopterin <=> Adenylated molybdopterin. ATP + Molybdopterin <=> Diphosphate + Adenylated molybdopterin (R09726, EC 2.7.7.75). Catalysed by molybdopterin adenylyltransferase: moaB (KDW95_17700).
Step 5: Adenylated molybdopterin <=> Molybdoenzyme molybdenum cofactor. Reaction R09735.

Pyrimidine ribonucleotide biosynthesis, UMP => UDP/UTP,CDP/CTP (module M00052, partly present)
Step 1: UMP <=> UDP. ATP + UMP <=> ADP + UDP (R00158, EC 2.7.4.22). Catalysed by uridylate kinase: pyrH (KDW95_13415).
Step 2: UDP <=> UTP. ATP + UDP <=> ADP + UTP (R00156, EC 2.7.4.6). Catalysed by nucleoside-diphosphate kinase: ndk.
Step 3: UTP <=> CTP. Reaction R00571 or R00573.
Step 4: CTP <=> CDP. ATP + CDP <=> ADP + CTP (R00570, EC 2.7.4.6). Catalysed by nucleoside-diphosphate kinase: ndk.

GABA biosynthesis, prokaryotes, putrescine => GABA (module M00136, partly present)
Step 1: Putrescine <=> gamma-L-Glutamylputrescine. Reaction R07414.
Step 2: gamma-L-Glutamylputrescine <=> gamma-Glutamyl-gamma-aminobutyraldehyde. gamma-L-Glutamylputrescine + H2O + Oxygen <=> gamma-Glutamyl-gamma-aminobutyraldehyde + Ammonia + Hydrogen peroxide (R07415, EC 1.4.3.-). Catalysed by gamma-glutamylputrescine oxidase: KDW95_04660, KDW95_16190.
Step 3: gamma-Glutamyl-gamma-aminobutyraldehyde <=> 4-(L-gamma-Glutamylamino)butanoate. gamma-Glutamyl-gamma-aminobutyraldehyde + NAD+ + H2O <=> 4-(L-gamma-Glutamylamino)butanoate + NADH + H+ (R07417, EC 1.2.1.99). Catalysed by 4-(gamma-glutamylamino)butanal dehydrogenase: KDW95_02565, KDW95_04200, KDW95_12335, KDW95_22835. Alternatively: gamma-Glutamyl-gamma-aminobutyraldehyde + NADP+ + H2O <=> 4-(L-gamma-Glutamylamino)butanoate + NADPH + H+ (R07418, EC 1.2.1.99). Catalysed by 4-(gamma-glutamylamino)butanal dehydrogenase: KDW95_02565, KDW95_04200, KDW95_12335, KDW95_22835.
Step 4: 4-(L-gamma-Glutamylamino)butanoate <=> 4-Aminobutanoate. Reaction R07419.

C1-unit interconversion, prokaryotes (module M00140, partly present)
Step 1: Tetrahydrofolate <=> 5,10-Methylenetetrahydrofolate. Reaction R00945 (KDW95_02790, KDW95_13125, KDW95_13240, KDW95_14285, KDW95_16170), as in step 4 of module M00975.
Step 2: 5,10-Methylenetetrahydrofolate <=> 5,10-Methenyltetrahydrofolate. 5,10-Methylenetetrahydrofolate + NADP+ <=> 5,10-Methenyltetrahydrofolate + NADPH (R01220, EC 1.5.1.5). Catalysed by methylenetetrahydrofolate dehydrogenase (NADP+) / methenyltetrahydrofolate cyclohydrolase: folD (KDW95_04800), folD (KDW95_10655), folD (KDW95_13030), folD (KDW95_18105), folD (KDW95_20665).
Step 3: 5,10-Methenyltetrahydrofolate <=> 10-Formyltetrahydrofolate. 5,10-Methenyltetrahydrofolate + H2O <=> 10-Formyltetrahydrofolate + H+ (R01655, EC 3.5.4.9). Catalysed by methylenetetrahydrofolate dehydrogenase (NADP+) / methenyltetrahydrofolate cyclohydrolase: folD.
Step 4: 10-Formyltetrahydrofolate <=> Tetrahydrofolate. Reaction R00943.

NAD biosynthesis, aspartate => quinolinate => NAD (module M00115, partly present)
Step 1: L-Aspartate <=> Iminoaspartate. L-Aspartate + Oxygen <=> Iminoaspartate + Hydrogen peroxide (R00481, EC 1.4.3.16). Catalysed by L-aspartate oxidase: nadB (KDW95_21550).
Step 2: Iminoaspartate <=> Quinolinate. Quinolinate + 2 H2O + Orthophosphate <=> Iminoaspartate + Glycerone phosphate (R04292, EC 2.5.1.72). Catalysed by quinolinate synthase: nadA (KDW95_08680).
Step 3: Quinolinate <=> Nicotinate D-ribonucleotide. Reaction R03348.
Step 4: Nicotinate D-ribonucleotide <=> Deamino-NAD+. ATP + Nicotinate D-ribonucleotide <=> Diphosphate + Deamino-NAD+ (R03005, EC 2.7.7.18). Catalysed by nicotinate-nucleotide adenylyltransferase: nadD (KDW95_13720).
Step 5: Deamino-NAD+ <=> NAD+. Reaction R00189 or R00257.

Isoleucine biosynthesis, pyruvate => 2-oxobutanoate (module M00535, partly present)
Step 1: Pyruvate <=> (R)-2-Methylmalate. Reaction R07399.
Step 2: (R)-2-Methylmalate <=> 2-Methylmaleate. (R)-2-Methylmalate <=> 2-Methylmaleate + H2O (R03896, EC 4.2.1.35). Catalysed by 3-isopropylmalate/(R)-2-methylmalate dehydratase large subunit: leuC; 3-isopropylmalate/(R)-2-methylmalate dehydratase small subunit: leuD.
Step 3: 2-Methylmaleate <=> D-erythro-3-Methylmalate. 2-Methylmaleate + H2O <=> D-erythro-3-Methylmalate (R03898, EC 4.2.1.35). Catalysed by 3-isopropylmalate/(R)-2-methylmalate dehydratase large subunit: leuC; 3-isopropylmalate/(R)-2-methylmalate dehydratase small subunit: leuD.
Step 4: D-erythro-3-Methylmalate <=> 2-Oxobutanoate. 2-Oxobutanoate + CO2 + NADH + H+ <=> D-erythro-3-Methylmalate + NAD+ (R00994, EC 1.1.1.85). Catalysed by 3-isopropylmalate dehydrogenase: leuB.

Cysteine biosynthesis, methionine => cysteine (module M00609, partly present)
Step 1: L-Methionine <=> S-Adenosyl-L-methionine. Reaction R00177 (metK), as in step 1 of module M00034.
Step 2: S-Adenosyl-L-methionine <=> S-Adenosyl-L-homocysteine. Reaction R10404.
Step 3: S-Adenosyl-L-homocysteine <=> S-Ribosyl-L-homocysteine. S-Adenosyl-L-homocysteine + H2O <=> S-Ribosyl-L-homocysteine + Adenine (R00194, EC 3.2.2.9). Catalysed by adenosylhomocysteine nucleosidase: mtnN.
Step 4: S-Ribosyl-L-homocysteine <=> L-Homocysteine. S-Ribosyl-L-homocysteine <=> (S)-4,5-Dihydroxypentane-2,3-dione + L-Homocysteine (R01291, EC 4.4.1.21). Catalysed by S-ribosylhomocysteine lyase: luxS (KDW95_20250).
Step 5: L-Homocysteine <=> L-Cystathionine. Reaction R10305.
Step 6: L-Cystathionine <=> L-Cysteine. Reaction R01001.

Galactose degradation, Leloir pathway, galactose => alpha-D-glucose-1P (module M00632, partly present)
Step 1: D-Galactose <=> alpha-D-Galactose (R10619, EC 5.1.3.3). Catalysed by aldose 1-epimerase: KDW95_15645.
Step 2: alpha-D-Galactose <=> alpha-D-Galactose 1-phosphate. Reaction R01092.
Step 3: alpha-D-Galactose 1-phosphate + UDP-glucose <=> UDP-alpha-D-galactose + D-Glucose 1-phosphate. Reaction R00955.
Step 4: UDP-alpha-D-galactose <=> UDP-glucose. UDP-glucose <=> UDP-alpha-D-galactose (R00291, EC 5.1.3.2). Catalysed by UDP-glucose 4-epimerase: galE (KDW95_15170).

UDP-GalNAcA biosynthesis, UDP-GlcNAc => UDP-GalNAcA (module M01036, partly present)
Step 1: UDP-N-acetyl-alpha-D-glucosamine <=> UDP-N-acetyl-2-amino-2-deoxy-D-glucuronate. UDP-N-acetyl-alpha-D-glucosamine + 2 NAD+ + H2O <=> UDP-N-acetyl-2-amino-2-deoxy-D-glucuronate + 2 NADH + 2 H+ (R00421, EC 1.1.1.136). Catalysed by UDP-N-acetyl-D-glucosamine/UDP-N-acetyl-D-galactosamine dehydrogenase: tviB (KDW95_11770).
Step 2: UDP-N-acetyl-2-amino-2-deoxy-D-glucuronate <=> UDP-N-acetyl-D-galactosaminuronic acid. Reaction R08706.
Step 3: From the substrate of step 1: UDP-N-acetyl-alpha-D-glucosamine <=> UDP-N-acetyl-D-galactosamine. Reaction R00418.
Step 4: UDP-N-acetyl-D-galactosamine <=> UDP-N-acetyl-D-galactosaminuronic acid. UDP-N-acetyl-D-galactosamine + 2 NAD+ + H2O <=> UDP-N-acetyl-D-galactosaminuronic acid + 2 NADH + 2 H+ (R06894, EC 1.1.1.-). Catalysed by UDP-N-acetyl-D-glucosamine/UDP-N-acetyl-D-galactosamine dehydrogenase: tviB.
